Pantothenate and CoA biosynthesis in Candidatus Hoaglandella endobia
Subsystem of 1778263.0 (lanl/friendlyNets), a genome-scale metabolic model of Candidatus Hoaglandella endobia. It holds 3 reactions and 3 genes.
The model file names no subsystems; reactions are grouped by the subsystem or pathway that their identifiers have in BiGG, VMH, KEGG or MetaCyc, so a group may be only a fragment of its pathway.

reaction | equation | compartment | EC | gene rule | PMID
CoA:apo-[acyl-carrier-protein] pantetheinephosphotransferase | apo-ACP + CoA <=> Adenosine 3-5-bisphosphate + ACP | cytosol | 2.7.8.-, 2.7.8.7 | CUX96965.1 | -
2,3-Dihydroxy-3-methylbutanoate:NADP+ oxidoreductase (isomerizing) | ALCTT + NADPH + H+ <=> NADP + 2,3-Dihydroxy-isovalerate | cytosol | 1.1.1.86 | CUX97413.1 | -
2,3-Dihydroxy-3-methylbutanoate hydro-lyase | 2,3-Dihydroxy-isovalerate => 3-Methyl-2-oxobutanoate + H2O | cytosol | 4.2.1.9 | CUX97412.1 | -